Arginine and proline metabolism in Saccharomyces cerevisiae S288C
Subsystem of The Consensus Genome-Scale Metabolic Model of Yeast (hongzhonglu/digital_cell_course), a genome-scale metabolic model of Saccharomyces cerevisiae S288C. It holds 23 reactions and 14 genes.

1. adenosylmethionine decarboxylase (r_0145), EC 4.1.1.50
   H+ + S-adenosyl-L-methionine -> CO2 + S-adenosylmethioninamine  (cytoplasm)
   Genes: SPE2 [YOL052C]
   Evidence: PMID 3087344

2. spermidine synthase (r_1001), EC 2.5.1.16
   putrescine + S-adenosylmethioninamine -> 5'-S-methyl-5'-thioadenosine + H+ + spermidine  (cytoplasm)
   Genes: SPE3 [YPR069C]

3. deoxyhypusine synthase, cytosolic/mitochondrial (r_0331), EC 2.5.1.46
   H2O [cytoplasm] + spermidine [cytoplasm] + ubiquinone-6 [mitochondrion] -> 4-aminobutanal [cytoplasm] + trimethylenediamine [cytoplasm] + ubiquinol-6 [mitochondrion]
   Genes: DYS1 [YHR068W]

4. spermine synthase (r_1002), EC 2.5.1.22
   S-adenosylmethioninamine + spermidine -> 5'-S-methyl-5'-thioadenosine + H+ + spermine  (cytoplasm)
   Genes: SPE4 [YLR146C]

5. poylamine oxidase (r_0937), EC 1.5.3.17
   H2O + oxygen + spermine -> 3-aminopropanal + hydrogen peroxide + spermidine  (cytoplasm)
   Genes: FMS1 [YMR020W]
   Evidence: PMID 12670477

6. spermidine acetyltransferase (r_2050)
   acetyl-CoA + spermidine -> CoA + H+ + N(1)-acetylspermidine  (cytoplasm)

7. diamine transaminase (r_1739)
   acetyl-CoA + spermine -> CoA + H+ + N(1)-acetylspermine  (cytoplasm)
   Genes: PAA1 [YDR071C]

8. L-1-pyrroline-3-hydroxy-5-carboxylate dehydrogenase (r_0672), EC 1.2.1.88
   1-pyrroline-3-hydroxy-5-carboxylic acid + 2 H2O + NAD <-> erythro-4-hydroxy-L-glutamic acid + H+ + NADH  (mitochondrion)
   Genes: PUT2 [YHR037W]

9. L-4-hydroxyglutamate semialdehyde dehydrogenase (r_0673), EC 1.2.1.88
   H2O + L-4-hydroxyglutamic semialdehyde + NAD <-> erythro-4-hydroxy-L-glutamic acid + 2 H+ + NADH  (mitochondrion)
   Genes: PUT2 [YHR037W]

10. L-erythro-4-hydroxyglutamate:2-oxoglutarate aminotransferase (r_0682), EC 2.6.1.1
   2-oxoglutarate + erythro-4-hydroxy-L-glutamic acid -> 4-hydroxy-2-oxoglutarate + L-glutamate  (mitochondrion)
   Genes: AAT1 [YKL106W]

11. L-erythro-4-hydroxyglutamate:2-oxoglutarate aminotransferase (r_0681), EC 2.6.1.1
   2-oxoglutarate + erythro-4-hydroxy-L-glutamic acid -> 4-hydroxy-2-oxoglutarate + L-glutamate  (cytoplasm)
   Genes: AAT2 [YLR027C]

12. glutamate 5-kinase (r_0468), EC 2.7.2.11
   ATP + L-glutamate -> ADP + L-gamma-glutamyl phosphate  (cytoplasm)
   Genes: PRO1 [YDR300C]

13. glutamate-5-semialdehyde dehydrogenase (r_0473), EC 1.2.1.41
   H+ + L-gamma-glutamyl phosphate + NADPH -> L-glutamic 5-semialdehyde + NADP(+) + phosphate  (cytoplasm)
   Genes: PRO2 [YOR323C]

14. L-glutamate 5-semialdehyde dehydratase (r_1887)
   L-glutamic 5-semialdehyde <-> 1-pyrroline-5-carboxylate + H+ + H2O  (cytoplasm)

15. pyrroline-5-carboxylate reductase (r_0957), EC 1.5.1.2
   1-pyrroline-5-carboxylate + 2 H+ + NADPH -> L-proline + NADP(+)  (cytoplasm)
   Genes: PRO3 [YER023W]

16. L-erythro-4-hydroxyglutamate:2-oxoglutarate aminotransferase (r_0683), EC 2.6.1.1
   2-oxoglutarate + erythro-4-hydroxy-L-glutamic acid -> 4-hydroxy-2-oxoglutarate + L-glutamate  (peroxisome)
   Genes: AAT2 [YLR027C]

17. ornithine decarboxylase (r_0817), EC 4.1.1.17
   H+ + ornithine -> CO2 + putrescine  (cytoplasm)
   Genes: SPE1 [YKL184W]

18. ornithine transaminase (r_0819), EC 2.6.1.13
   2-oxoglutarate + ornithine -> L-glutamate + L-glutamic 5-semialdehyde  (cytoplasm)
   Genes: CAR2 [YLR438W]

19. L-1-pyrroline-3-hydroxy-5-carboxylate spontaneous conversion to L-4-hydroxyglutamate semialdehyde (r_1871)
   1-pyrroline-3-hydroxy-5-carboxylic acid + H+ + H2O -> L-4-hydroxyglutamic semialdehyde  (mitochondrion)

20. R07420 (r_4363)
   N-phosphocreatine -> phosphate + creatinine  (cytoplasm)
   Note: added after the Biolog update (PR #149); seed:rxn05129;N-phosphocreatine_P Source

21. ATP:L-arginine Nomega-phosphotransferase (r_4366), EC 2.7.3.3
   ADP + H+ + N(omega)-phospho-L-arginine <-> ATP + L-arginine  (cytoplasm)
   Note: added after the Biolog update (PR #149); rhea:22940;N(omega)-phospho-L-arginine_P Source

22. L-hydroxyproline reductase (NADP) (r_0687), EC 1.5.1.2
   1-pyrroline-3-hydroxy-5-carboxylic acid + 2 H+ + NADPH -> NADP(+) + trans-4-hydroxy-L-proline  (cytoplasm)
   Genes: PRO3 [YER023W]

23. trans-4-hydroxy-L-proline dehydrogenase (r_4760), EC 1.5.1.2
   NAD + trans-4-hydroxy-L-proline <-> 1-pyrroline-3-hydroxy-5-carboxylic acid + 2 H+ + NADH  (cytoplasm)
   Genes: PRO3 [YER023W]
   Note: New rxns from databases curation (PR #304)